Pathway: Metabolic pathways - Cylindrospermopsis raciborskii (part 2 of 6)
KEGG pathway crk01100
Organism: Cylindrospermopsis raciborskii (Prokaryotes > Bacteria > Cyanobacteriota > Cylindrospermopsis)
Genes are placed on KEGG's reference pathway by orthology. The organism may not use every step.

## PreQ1 biosynthesis, GTP => 7-Aminomethyl-7-deazaguanine (module M00988, complete in this genome)
Step 8: 7-Cyano-7-carbaguanine <=> 7-Aminomethyl-7-carbaguanine. 7-Aminomethyl-7-carbaguanine + 2 NADP+ <=> 7-Cyano-7-carbaguanine + 2 NADPH + 2 H+ (R07605, EC 1.7.1.13). Catalysed by 7-cyano-7-deazaguanine reductase: queF (L3I90_07530).

## Citrate cycle, first carbon oxidation, oxaloacetate => 2-oxoglutarate (module M00010, complete in this genome)
Step 1: Oxaloacetate + Acetyl-CoA <=> Citrate. Citrate + CoA <=> Acetyl-CoA + H2O + Oxaloacetate (R00351, EC 2.3.3.1). Catalysed by citrate synthase: L3I90_01630.
Step 2: Citrate <=> Isocitrate. Citrate <=> cis-Aconitate + H2O (R01325, EC 4.2.1.3). Catalysed by aconitate hydratase 2 / 2-methylisocitrate dehydratase: acnB (L3I90_07600). Then: Isocitrate <=> cis-Aconitate + H2O (R01900, EC 4.2.1.3). Catalysed by aconitate hydratase 2 / 2-methylisocitrate dehydratase: acnB. Alternatively: Citrate <=> Isocitrate (R01324, EC 4.2.1.3). Catalysed by aconitate hydratase 2 / 2-methylisocitrate dehydratase: acnB.
Step 3: Isocitrate <=> 2-Oxoglutarate. Isocitrate + NADP+ <=> Oxalosuccinate + NADPH + H+ (R01899, EC 1.1.1.42). Catalysed by isocitrate dehydrogenase: L3I90_09020. Then: Oxalosuccinate <=> 2-Oxoglutarate + CO2 (R00268, EC 1.1.1.42). Catalysed by isocitrate dehydrogenase: L3I90_09020. Alternatively: Isocitrate + NADP+ <=> 2-Oxoglutarate + CO2 + NADPH + H+ (R00267, EC 1.1.1.42). Catalysed by isocitrate dehydrogenase: L3I90_09020.

## UDP-MurNAc biosynthesis, Fru-6P => UDP-MurNAc (module M00995, complete in this genome)
Step 1: D-Fructose 6-phosphate <=> D-Glucosamine 6-phosphate. L-Glutamine + D-Fructose 6-phosphate <=> L-Glutamate + D-Glucosamine 6-phosphate (R00768, EC 2.6.1.16). Catalysed by glutamine---fructose-6-phosphate transaminase (isomerizing): glmS (L3I90_12845).
Step 2: D-Glucosamine 6-phosphate <=> alpha-D-Glucosamine 1-phosphate. alpha-D-Glucosamine 1-phosphate <=> D-Glucosamine 6-phosphate (R02060, EC 5.4.2.10). Catalysed by phosphoglucosamine mutase: glmM (L3I90_09390).
Step 3: alpha-D-Glucosamine 1-phosphate <=> N-Acetyl-alpha-D-glucosamine 1-phosphate. Acetyl-CoA + alpha-D-Glucosamine 1-phosphate <=> CoA + N-Acetyl-alpha-D-glucosamine 1-phosphate (R05332, EC 2.3.1.157). Catalysed by bifunctional UDP-N-acetylglucosamine pyrophosphorylase / glucosamine-1-phosphate N-acetyltransferase: glmU (L3I90_10715).
Step 4: N-Acetyl-alpha-D-glucosamine 1-phosphate <=> UDP-N-acetyl-alpha-D-glucosamine. UTP + N-Acetyl-alpha-D-glucosamine 1-phosphate <=> Diphosphate + UDP-N-acetyl-alpha-D-glucosamine (R00416, EC 2.7.7.23). Catalysed by bifunctional UDP-N-acetylglucosamine pyrophosphorylase / glucosamine-1-phosphate N-acetyltransferase: glmU.
Step 5: UDP-N-acetyl-alpha-D-glucosamine <=> UDP-N-acetyl-3-(1-carboxyvinyl)-D-glucosamine. Phosphoenolpyruvate + UDP-N-acetyl-alpha-D-glucosamine <=> UDP-N-acetyl-3-(1-carboxyvinyl)-D-glucosamine + Orthophosphate (R00660, EC 2.5.1.7). Catalysed by UDP-N-acetylglucosamine 1-carboxyvinyltransferase: murA (L3I90_06580).
Step 6: UDP-N-acetyl-3-(1-carboxyvinyl)-D-glucosamine <=> UDP-N-acetylmuramate. UDP-N-acetylmuramate + NAD+ <=> UDP-N-acetyl-3-(1-carboxyvinyl)-D-glucosamine + NADH + H+ (R03191, EC 1.3.1.98). Catalysed by UDP-N-acetylmuramate dehydrogenase: murB (L3I90_07895). Alternatively: UDP-N-acetylmuramate + NADP+ <=> UDP-N-acetyl-3-(1-carboxyvinyl)-D-glucosamine + NADPH + H+ (R03192, EC 1.3.1.98). Catalysed by UDP-N-acetylmuramate dehydrogenase: murB.

## Tryptophan biosynthesis, chorismate => tryptophan (module M00023, complete in this genome)
Step 1: Chorismate <=> Anthranilate. Chorismate + Ammonia <=> Anthranilate + Pyruvate + H2O (R00985, EC 4.1.3.27). Catalysed by anthranilate synthase component I: trpE (L3I90_13305); anthranilate synthase component II: L3I90_14705. Alternatively: Chorismate + L-Glutamine <=> Anthranilate + Pyruvate + L-Glutamate (R00986, EC 4.1.3.27). Catalysed by anthranilate synthase component I: trpE; anthranilate synthase component II: L3I90_14705.
Step 2: Anthranilate <=> N-(5-Phospho-D-ribosyl)anthranilate. N-(5-Phospho-D-ribosyl)anthranilate + Diphosphate <=> Anthranilate + 5-Phospho-alpha-D-ribose 1-diphosphate (R01073, EC 2.4.2.18). Catalysed by anthranilate phosphoribosyltransferase: trpD (L3I90_04810).
Step 3: N-(5-Phospho-D-ribosyl)anthranilate <=> 1-(2-Carboxyphenylamino)-1-deoxy-D-ribulose 5-phosphate (R03509, EC 5.3.1.24). Catalysed by phosphoribosylanthranilate isomerase: L3I90_05835.
Step 4: 1-(2-Carboxyphenylamino)-1-deoxy-D-ribulose 5-phosphate <=> Indoleglycerol phosphate. 1-(2-Carboxyphenylamino)-1-deoxy-D-ribulose 5-phosphate <=> Indoleglycerol phosphate + CO2 + H2O (R03508, EC 4.1.1.48). Catalysed by indole-3-glycerol phosphate synthase: L3I90_04740, trpC (L3I90_09715).
Step 5: Indoleglycerol phosphate <=> L-Tryptophan. L-Serine + Indoleglycerol phosphate <=> L-Tryptophan + D-Glyceraldehyde 3-phosphate + H2O (R02722, EC 4.2.1.20). Catalysed by tryptophan synthase alpha chain: trpA (L3I90_07875); tryptophan synthase beta chain: trpB (L3I90_03605).

## Threonine biosynthesis, aspartate => homoserine => threonine (module M00018, complete in this genome)
Step 1: L-Aspartate <=> 4-Phospho-L-aspartate. Reaction R00480 (L3I90_07240), as in step 1 of module M00527.
Step 2: 4-Phospho-L-aspartate <=> L-Aspartate 4-semialdehyde. Reaction R02291 (L3I90_03405), as in step 2 of module M00527.
Step 3: L-Aspartate 4-semialdehyde <=> L-Homoserine. L-Homoserine + NAD+ <=> L-Aspartate 4-semialdehyde + NADH + H+ (R01773, EC 1.1.1.3). Catalysed by homoserine dehydrogenase: L3I90_06345. Alternatively: L-Homoserine + NADP+ <=> L-Aspartate 4-semialdehyde + NADPH + H+ (R01775, EC 1.1.1.3). Catalysed by homoserine dehydrogenase: L3I90_06345.
Step 4: L-Homoserine <=> O-Phospho-L-homoserine. ATP + L-Homoserine <=> ADP + O-Phospho-L-homoserine (R01771, EC 2.7.1.39). Catalysed by homoserine kinase: thrB (L3I90_13355).
Step 5: O-Phospho-L-homoserine <=> L-Threonine. O-Phospho-L-homoserine + H2O <=> L-Threonine + Orthophosphate (R01466, EC 4.2.3.1). Catalysed by threonine synthase: thrC (L3I90_07775), thrC (L3I90_10610).

## Ornithine-ammonia cycle (module M00978, complete in this genome)
Step 1: Ammonia <=> L-Glutamine. ATP + L-Glutamate + Ammonia <=> ADP + Orthophosphate + L-Glutamine (R00253, EC 6.3.1.2). Catalysed by glutamine synthetase: glnA (L3I90_10705).
Step 2: L-Glutamine <=> Carbamoyl phosphate. 2 ATP + L-Glutamine + HCO3- + H2O <=> 2 ADP + Orthophosphate + L-Glutamate + Carbamoyl phosphate (R00575, EC 6.3.5.5). Catalysed by carbamoyl-phosphate synthase large subunit: carB (L3I90_14890); carbamoyl-phosphate synthase small subunit: carA (L3I90_04820).
Step 3: Carbamoyl phosphate <=> L-Citrulline. Carbamoyl phosphate + L-Ornithine <=> Orthophosphate + L-Citrulline (R01398, EC 2.1.3.3). Catalysed by ornithine carbamoyltransferase: argF (L3I90_12985).
Step 4: L-Citrulline <=> N-(L-Arginino)succinate. ATP + L-Citrulline + L-Aspartate <=> AMP + Diphosphate + N-(L-Arginino)succinate (R01954, EC 6.3.4.5). Catalysed by argininosuccinate synthase: L3I90_06435.
Step 5: N-(L-Arginino)succinate <=> L-Arginine. N-(L-Arginino)succinate <=> Fumarate + L-Arginine (R01086, EC 4.3.2.1). Catalysed by argininosuccinate lyase: argH (L3I90_04655).
Step 6: L-Arginine <=> CO2 + Ammonia. L-Arginine + 2 H2O <=> L-Ornithine + CO2 + 2 Ammonia (R13308, EC 3.5.3.27). Catalysed by arginine dihydrolase / ornithine cyclodeaminase: L3I90_00980.

## Ornithine biosynthesis, glutamate => ornithine (module M00028, complete in this genome)
Step 1: L-Glutamate <=> N-Acetyl-L-glutamate. Acetyl-CoA + L-Glutamate <=> CoA + N-Acetyl-L-glutamate (R00259, EC 2.3.1.1). Catalysed by glutamate N-acetyltransferase / amino-acid N-acetyltransferase: argJ (L3I90_12500).
Step 2: N-Acetyl-L-glutamate <=> N-Acetyl-L-glutamate 5-phosphate. ATP + N-Acetyl-L-glutamate <=> ADP + N-Acetyl-L-glutamate 5-phosphate (R02649, EC 2.7.2.8). Catalysed by acetylglutamate kinase: argB (L3I90_03485).
Step 3: N-Acetyl-L-glutamate 5-phosphate <=> N-Acetyl-L-glutamate 5-semialdehyde. N-Acetyl-L-glutamate 5-semialdehyde + Orthophosphate + NADP+ <=> N-Acetyl-L-glutamate 5-phosphate + NADPH + H+ (R03443, EC 1.2.1.38). Catalysed by N-acetyl-gamma-glutamyl-phosphate reductase: argC (L3I90_04605).
Step 4: N-Acetyl-L-glutamate 5-semialdehyde <=> N-Acetylornithine. N-Acetylornithine + 2-Oxoglutarate <=> N-Acetyl-L-glutamate 5-semialdehyde + L-Glutamate (R02283, EC 2.6.1.11). Catalysed by acetylornithine/N-succinyldiaminopimelate aminotransferase: L3I90_08935.
Step 5: N-Acetylornithine <=> L-Ornithine. N-Acetylornithine + L-Glutamate <=> L-Ornithine + N-Acetyl-L-glutamate (R02282, EC 2.3.1.35). Catalysed by glutamate N-acetyltransferase / amino-acid N-acetyltransferase: argJ.

## Guanine ribonucleotide biosynthesis, IMP => GDP,GTP (module M00050, complete in this genome)
Step 1: IMP <=> Xanthosine 5'-phosphate. IMP + NAD+ + H2O <=> Xanthosine 5'-phosphate + NADH + H+ (R01130, EC 1.1.1.205). Catalysed by IMP dehydrogenase: L3I90_15160.
Step 2: Xanthosine 5'-phosphate <=> GMP. ATP + Xanthosine 5'-phosphate + Ammonia <=> AMP + Diphosphate + GMP (R01230, EC 6.3.5.2). Catalysed by GMP synthase (glutamine-hydrolysing): guaA (L3I90_05595). Alternatively: ATP + Xanthosine 5'-phosphate + L-Glutamine + H2O <=> AMP + Diphosphate + GMP + L-Glutamate (R01231, EC 6.3.5.2). Catalysed by GMP synthase (glutamine-hydrolysing): guaA.
Step 3: GMP <=> GDP. ATP + GMP <=> ADP + GDP (R00332, EC 2.7.4.8). Catalysed by guanylate kinase: gmk (L3I90_16470).
Step 4: GDP <=> GTP. ATP + GDP <=> ADP + GTP (R00330, EC 2.7.4.6). Catalysed by nucleoside-diphosphate kinase: ndk (L3I90_10600).

## Pyrimidine ribonucleotide biosynthesis, UMP => UDP/UTP,CDP/CTP (module M00052, complete in this genome)
Step 1: UMP <=> UDP. ATP + UMP <=> ADP + UDP (R00158, EC 2.7.4.22). Catalysed by uridylate kinase: pyrH (L3I90_05890).
Step 2: UDP <=> UTP. ATP + UDP <=> ADP + UTP (R00156, EC 2.7.4.6). Catalysed by nucleoside-diphosphate kinase: ndk.
Step 3: UTP <=> CTP. ATP + UTP + Ammonia <=> ADP + Orthophosphate + CTP (R00571, EC 6.3.4.2). Catalysed by CTP synthase: L3I90_14225. Alternatively: ATP + UTP + L-Glutamine + H2O <=> ADP + Orthophosphate + CTP + L-Glutamate (R00573, EC 6.3.4.2). Catalysed by CTP synthase: L3I90_14225.
Step 4: CTP <=> CDP. ATP + CDP <=> ADP + CTP (R00570, EC 2.7.4.6). Catalysed by nucleoside-diphosphate kinase: ndk.

## NAD biosynthesis, aspartate => quinolinate => NAD (module M00115, complete in this genome)
Step 1: L-Aspartate <=> Iminoaspartate. L-Aspartate + Oxygen <=> Iminoaspartate + Hydrogen peroxide (R00481, EC 1.4.3.16). Catalysed by L-aspartate oxidase: nadB (L3I90_15990).
Step 2: Iminoaspartate <=> Quinolinate. Quinolinate + 2 H2O + Orthophosphate <=> Iminoaspartate + Glycerone phosphate (R04292, EC 2.5.1.72). Catalysed by quinolinate synthase: nadA (L3I90_00490).
Step 3: Quinolinate <=> Nicotinate D-ribonucleotide. Nicotinate D-ribonucleotide + Diphosphate + CO2 <=> Quinolinate + 5-Phospho-alpha-D-ribose 1-diphosphate (R03348, EC 2.4.2.19). Catalysed by nicotinate-nucleotide pyrophosphorylase (carboxylating): nadC (L3I90_16835).
Step 4: Nicotinate D-ribonucleotide <=> Deamino-NAD+. ATP + Nicotinate D-ribonucleotide <=> Diphosphate + Deamino-NAD+ (R03005, EC 2.7.7.18). Catalysed by nicotinate-nucleotide adenylyltransferase: L3I90_07405.
Step 5: Deamino-NAD+ <=> NAD+. ATP + Deamino-NAD+ + L-Glutamine + H2O <=> AMP + Diphosphate + NAD+ + L-Glutamate (R00257, EC 6.3.5.1). Catalysed by NAD+ synthase (glutamine-hydrolysing): L3I90_07395.

## Coenzyme A biosynthesis, pantothenate => CoA (module M00120, complete in this genome)
Step 1: Pantothenate <=> D-4'-Phosphopantothenate. ATP + Pantothenate <=> ADP + D-4'-Phosphopantothenate (R03018, EC 2.7.1.33). Catalysed by type III pantothenate kinase: L3I90_04625.
Step 2: D-4'-Phosphopantothenate <=> (R)-4'-Phosphopantothenoyl-L-cysteine. CTP + D-4'-Phosphopantothenate + L-Cysteine <=> CMP + Diphosphate + (R)-4'-Phosphopantothenoyl-L-cysteine (R04231, EC 6.3.2.5). Catalysed by phosphopantothenoylcysteine decarboxylase / phosphopantothenate---cysteine ligase: coaBC (L3I90_16740).
Step 3: (R)-4'-Phosphopantothenoyl-L-cysteine <=> Pantetheine 4'-phosphate. (R)-4'-Phosphopantothenoyl-L-cysteine <=> Pantetheine 4'-phosphate + CO2 (R03269, EC 4.1.1.36). Catalysed by phosphopantothenoylcysteine decarboxylase / phosphopantothenate---cysteine ligase: coaBC.
Step 4: Pantetheine 4'-phosphate <=> Dephospho-CoA. ATP + Pantetheine 4'-phosphate <=> Diphosphate + Dephospho-CoA (R03035, EC 2.7.7.3). Catalysed by pantetheine-phosphate adenylyltransferase: coaD (L3I90_03230).
Step 5: Dephospho-CoA <=> CoA. ATP + Dephospho-CoA <=> ADP + CoA (R00130, EC 2.7.1.24). Catalysed by dephospho-CoA kinase: coaE (L3I90_08820).

## Molybdenum cofactor biosynthesis, GTP => molybdenum cofactor (module M00880, complete in this genome)
Step 1: GTP <=> (8S)-3',8-Cyclo-7,8-dihydroguanosine 5'-triphosphate. GTP + S-Adenosyl-L-methionine + Reduced acceptor <=> (8S)-3',8-Cyclo-7,8-dihydroguanosine 5'-triphosphate + 5'-Deoxyadenosine + L-Methionine + Acceptor (R09394, EC 4.1.99.22). Catalysed by GTP 3',8-cyclase: moaA (L3I90_00515).
Step 2: (8S)-3',8-Cyclo-7,8-dihydroguanosine 5'-triphosphate <=> Precursor Z. (8S)-3',8-Cyclo-7,8-dihydroguanosine 5'-triphosphate + H2O <=> Precursor Z + Diphosphate (R11372, EC 4.6.1.17). Catalysed by cyclic pyranopterin monophosphate synthase: moaC (L3I90_14520).
Step 3: Precursor Z <=> Molybdopterin. Precursor Z + 2 Thiocarboxy-[sulfur-carrier protein] <=> Molybdopterin + 2 Sulfur-carrier protein (R09395, EC 2.8.1.12). Catalysed by molybdopterin synthase catalytic subunit: L3I90_12660.
Step 4: Molybdopterin <=> Adenylated molybdopterin. ATP + Molybdopterin <=> Diphosphate + Adenylated molybdopterin (R09726, EC 2.7.7.75). Catalysed by molybdopterin adenylyltransferase: L3I90_04595.
Step 5: Adenylated molybdopterin <=> Molybdoenzyme molybdenum cofactor. Adenylated molybdopterin + Molybdate <=> Molybdoenzyme molybdenum cofactor + AMP + H2O (R09735, EC 2.10.1.1). Catalysed by molybdopterin molybdotransferase: L3I90_14350.

## Biotin biosynthesis, BioU pathway, pimeloyl-ACP/CoA => biotin (module M00950, complete in this genome)
Step 1: Pimeloyl-[acyl-carrier protein] <=> 8-Amino-7-oxononanoate. Pimeloyl-[acyl-carrier protein] + L-Alanine <=> 8-Amino-7-oxononanoate + Acyl-carrier protein + CO2 (R10124, EC 2.3.1.47). Catalysed by 8-amino-7-oxononanoate synthase: bioF (L3I90_01220).
Step 2: New starting compound: Pimeloyl-CoA <=> 8-Amino-7-oxononanoate. Pimeloyl-CoA + L-Alanine <=> 8-Amino-7-oxononanoate + CoA + CO2 (R03210, EC 2.3.1.47). Catalysed by 8-amino-7-oxononanoate synthase: bioF.
Step 3: 8-Amino-7-oxononanoate <=> 8-Amino-7-(carboxyamino)nonanoate. 8-Amino-7-oxononanoate + Protein lysine + CO2 <=> 8-Amino-7-(carboxyamino)nonanoate + [Protein]-(S)-2-amino-6-oxohexanoate (R12935, EC 2.6.1.121). Catalysed by 8-amino-7-oxononanoate carboxylating dehydrogenase: L3I90_02060.
Step 4: 8-Amino-7-(carboxyamino)nonanoate <=> Dethiobiotin. 8-Amino-7-(carboxyamino)nonanoate + ATP <=> Dethiobiotin + ADP + Orthophosphate (R12934, EC 6.3.3.3). Catalysed by dethiobiotin synthetase: bioD (L3I90_10445).
Step 5: Dethiobiotin <=> Biotin. Dethiobiotin + Sulfur donor + 2 S-Adenosyl-L-methionine + 2 e- + 2 H+ <=> Biotin + 2 L-Methionine + 2 5'-Deoxyadenosine (R01078, EC 2.8.1.6). Catalysed by biotin synthase: bioB (L3I90_16810).

## Adenine ribonucleotide biosynthesis, IMP => ADP,ATP (module M00049, complete in this genome)
Step 1: IMP <=> N6-(1,2-Dicarboxyethyl)-AMP. GTP + IMP + L-Aspartate <=> GDP + Orthophosphate + N6-(1,2-Dicarboxyethyl)-AMP (R01135, EC 6.3.4.4). Catalysed by adenylosuccinate synthase: L3I90_04010.
Step 2: N6-(1,2-Dicarboxyethyl)-AMP <=> AMP. N6-(1,2-Dicarboxyethyl)-AMP <=> Fumarate + AMP (R01083, EC 4.3.2.2). Catalysed by adenylosuccinate lyase: purB.
Step 3: AMP <=> ADP. ATP + AMP <=> 2 ADP (R00127, EC 2.7.4.3). Catalysed by adenylate kinase: L3I90_02640.
Step 4: ADP <=> ATP. ATP + NDP <=> ADP + Nucleoside triphosphate (R00331, EC 2.7.4.6). Catalysed by nucleoside-diphosphate kinase: ndk.

## Assimilatory sulfate reduction, sulfate => H2S (module M00176, complete in this genome)
Step 1: Sulfate <=> Adenylyl sulfate. ATP + Sulfate <=> Diphosphate + Adenylyl sulfate (R00529, EC 2.7.7.4). Catalysed by sulfate adenylyltransferase: sat (L3I90_10060).
Step 2: Adenylyl sulfate <=> 3'-Phosphoadenylyl sulfate. ATP + Adenylyl sulfate <=> ADP + 3'-Phosphoadenylyl sulfate (R00509, EC 2.7.1.25). Catalysed by adenylylsulfate kinase: cysC (L3I90_15475).
Step 3: 3'-Phosphoadenylyl sulfate <=> Sulfite. Thioredoxin + 3'-Phosphoadenylyl sulfate <=> Thioredoxin disulfide + Sulfite + Adenosine 3',5'-bisphosphate (R02021, EC 1.8.4.8). Catalysed by phosphoadenosine phosphosulfate reductase: cysH (L3I90_00235).
Step 4: Sulfite <=> Hydrogen sulfide. Hydrogen sulfide + 6 Oxidized ferredoxin + 3 H2O <=> Sulfite + 6 Reduced ferredoxin + 6 H+ (R00859, EC 1.8.7.1). Catalysed by sulfite reductase (ferredoxin): sir (L3I90_03925).

## Glycine cleavage system (module M00621, complete in this genome)
Step 1: Glycine + Lipoylprotein <=> [Protein]-S8-aminomethyldihydrolipoyllysine + CO2 (R03425, EC 1.4.4.2). Catalysed by glycine cleavage system P protein (glycine dehydrogenase): gcvP (L3I90_15650).
Step 2: [Protein]-S8-aminomethyldihydrolipoyllysine + Tetrahydrofolate <=> Dihydrolipoylprotein + 5,10-Methylenetetrahydrofolate + Ammonia (R04125, EC 2.1.2.10). Catalysed by glycine cleavage system T protein (aminomethyltransferase): gcvT (L3I90_16780).
Step 3: Dihydrolipoylprotein <=> Lipoylprotein. Dihydrolipoylprotein + NAD+ <=> Lipoylprotein + NADH + H+ (R03815, EC 1.8.1.4). Catalysed by dihydrolipoyl dehydrogenase: lpdA (L3I90_09710).
Step 4: From the substrate of step 2: Glycine + Tetrahydrofolate <=> Ammonia + 5,10-Methylenetetrahydrofolate. Glycine + Tetrahydrofolate + NAD+ <=> 5,10-Methylenetetrahydrofolate + Ammonia + CO2 + NADH + H+ (R01221, EC 1.4.1.27). Catalysed by glycine cleavage system P protein (glycine dehydrogenase): gcvP; dihydrolipoyl dehydrogenase: lpdA; glycine cleavage system T protein (aminomethyltransferase): gcvT; glycine cleavage system H protein: gcvH (L3I90_16785).

## Leucine biosynthesis, 2-oxoisovalerate => 2-oxoisocaproate (module M00432, complete in this genome)
Step 1: 3-Methyl-2-oxobutanoic acid + Acetyl-CoA <=> alpha-Isopropylmalate. alpha-Isopropylmalate + CoA <=> Acetyl-CoA + 3-Methyl-2-oxobutanoic acid + H2O (R01213, EC 2.3.3.13). Catalysed by 2-isopropylmalate synthase: L3I90_00545, cimA (L3I90_08060).
Step 2: alpha-Isopropylmalate => (2R,3S)-3-Isopropylmalate. alpha-Isopropylmalate <=> 2-Isopropylmaleate + H2O (R03968, EC 4.2.1.33). Catalysed by 3-isopropylmalate/(R)-2-methylmalate dehydratase large subunit: leuC (L3I90_12865); 3-isopropylmalate/(R)-2-methylmalate dehydratase small subunit: L3I90_12860. Then: (2R,3S)-3-Isopropylmalate <=> 2-Isopropylmaleate + H2O (R04001, EC 4.2.1.33). Catalysed by 3-isopropylmalate/(R)-2-methylmalate dehydratase large subunit: leuC; 3-isopropylmalate/(R)-2-methylmalate dehydratase small subunit: L3I90_12860.
Step 3: (2R,3S)-3-Isopropylmalate <=> 4-Methyl-2-oxopentanoate. (2R,3S)-3-Isopropylmalate + NAD+ <=> (2S)-2-Isopropyl-3-oxosuccinate + NADH + H+ (R04426, EC 1.1.1.85). Catalysed by 3-isopropylmalate dehydrogenase: leuB (L3I90_02910). Then: 4-Methyl-2-oxopentanoate + CO2 <=> (2S)-2-Isopropyl-3-oxosuccinate (R01652). Non-enzymatic.

## Fatty acid biosynthesis, initiation (module M00082, complete in this genome)
Step 1: Acetyl-CoA <=> Malonyl-CoA. ATP + Acetyl-CoA + HCO3- <=> ADP + Orthophosphate + Malonyl-CoA (R00742, EC 6.4.1.2). Catalysed by acetyl-CoA carboxylase, biotin carboxylase subunit: accC (L3I90_05845); acetyl-CoA carboxylase carboxyl transferase subunit alpha: L3I90_01355; acetyl-CoA carboxylase carboxyl transferase subunit beta: accD (L3I90_02895); acetyl-CoA carboxylase biotin carboxyl carrier protein: accB (L3I90_13845).
Step 2: Malonyl-CoA <=> Malonyl-[acyl-carrier protein]. Malonyl-CoA + Acyl-carrier protein <=> CoA + Malonyl-[acyl-carrier protein] (R01626, EC 2.3.1.39). Catalysed by [acyl-carrier-protein] S-malonyltransferase: fabD (L3I90_14640).
Step 3: From the substrate of step 1: Acetyl-CoA <=> Acetyl-[acyl-carrier protein]. Reaction R01624. No gene is listed for this step.
Step 4: Acetyl-[acyl-carrier protein] + Malonyl-[acyl-carrier protein] <=> Acetoacetyl-[acp]. Reaction R04355 (fabF, L3I90_13615), as in step 1 of module M00083.
- Alternative to steps 3-4: Acetyl-CoA + Malonyl-[acyl-carrier protein] <=> Acetoacetyl-[acp]. Acetyl-CoA + Malonyl-[acyl-carrier protein] <=> Acetoacetyl-[acp] + CoA + CO2 (R10707, EC 2.3.1.180). Catalysed by 3-oxoacyl-[acyl-carrier-protein] synthase III: L3I90_14635.

## Pyruvate oxidation, pyruvate => acetyl-CoA (module M00307, complete in this genome)
Step 1: Pyruvate + Thiamin diphosphate => 2-(alpha-Hydroxyethyl)thiamine diphosphate. Pyruvate + Thiamin diphosphate <=> 2-(alpha-Hydroxyethyl)thiamine diphosphate + CO2 (R00014, EC 1.2.4.1, 2.2.1.6). Catalysed by pyruvate dehydrogenase E1 component subunit alpha: pdhA (L3I90_15375); pyruvate dehydrogenase E1 component subunit beta: L3I90_15420; acetolactate synthase I/II/III large subunit: ilvB (L3I90_03975), L3I90_12895; acetolactate synthase I/III small subunit: ilvN (L3I90_00170).
Step 2: 2-(alpha-Hydroxyethyl)thiamine diphosphate + Enzyme N6-(lipoyl)lysine <=> [Dihydrolipoyllysine-residue acetyltransferase] S-acetyldihydrolipoyllysine + Thiamin diphosphate (R03270, EC 1.2.4.1). Catalysed by pyruvate dehydrogenase E1 component subunit alpha: pdhA; pyruvate dehydrogenase E1 component subunit beta: L3I90_15420.
Step 3: [Dihydrolipoyllysine-residue acetyltransferase] S-acetyldihydrolipoyllysine => Acetyl-CoA + Enzyme N6-(dihydrolipoyl)lysine. Acetyl-CoA + Enzyme N6-(dihydrolipoyl)lysine <=> CoA + [Dihydrolipoyllysine-residue acetyltransferase] S-acetyldihydrolipoyllysine (R02569, EC 2.3.1.12). Catalysed by pyruvate dehydrogenase E2 component (dihydrolipoyllysine-residue acetyltransferase): L3I90_12765.
- Alternative to steps 1-3: Pyruvate <=> Acetyl-CoA. Pyruvate + CoA + NAD+ <=> Acetyl-CoA + CO2 + NADH + H+ (R00209, EC 1.2.1.104). Catalysed by pyruvate dehydrogenase E1 component subunit alpha: pdhA; pyruvate dehydrogenase E1 component subunit beta: L3I90_15420; dihydrolipoyl dehydrogenase: lpdA; pyruvate dehydrogenase E2 component (dihydrolipoyllysine-residue acetyltransferase): L3I90_12765. Alternatively: 2 Reduced ferredoxin + Acetyl-CoA + CO2 + 2 H+ <=> 2 Oxidized ferredoxin + Pyruvate + CoA (R01196, EC 1.2.7.1). Catalysed by pyruvate-ferredoxin/flavodoxin oxidoreductase: nifJ (L3I90_06685), nifJ (L3I90_15320). Alternatively: Pyruvate + CoA + Oxidized flavodoxin <=> Acetyl-CoA + CO2 + Reduced flavodoxin (R10866, EC 1.2.8.1). Catalysed by pyruvate-ferredoxin/flavodoxin oxidoreductase: nifJ.
Step 4: Enzyme N6-(dihydrolipoyl)lysine <=> Enzyme N6-(lipoyl)lysine. Enzyme N6-(dihydrolipoyl)lysine + NAD+ <=> Enzyme N6-(lipoyl)lysine + NADH + H+ (R07618, EC 1.8.1.4). Catalysed by dihydrolipoyl dehydrogenase: lpdA.

## dTDP-L-Rha biosynthesis, Glc-1P => dTDP-L-Rha (module M00793, complete in this genome)
Step 1: D-Glucose 1-phosphate <=> dTDP-glucose. dTTP + D-Glucose 1-phosphate <=> Diphosphate + dTDP-glucose (R02328, EC 2.7.7.24). Catalysed by glucose-1-phosphate thymidylyltransferase: rfbA (L3I90_06255).
Step 2: dTDP-glucose <=> dTDP-4-oxo-6-deoxy-D-glucose. dTDP-glucose <=> dTDP-4-oxo-6-deoxy-D-glucose + H2O (R06513, EC 4.2.1.46). Catalysed by dTDP-glucose 4,6-dehydratase: rfbB (L3I90_06260).
Step 3: dTDP-4-oxo-6-deoxy-D-glucose <=> dTDP-4-dehydro-beta-L-rhamnose (R06514, EC 5.1.3.13). Catalysed by dTDP-4-dehydrorhamnose 3,5-epimerase: rfbC (L3I90_06250), rfbC (L3I90_11870).
Step 4: dTDP-4-dehydro-beta-L-rhamnose <=> dTDP-L-rhamnose. dTDP-L-rhamnose + NADP+ <=> dTDP-4-dehydro-beta-L-rhamnose + NADPH + H+ (R02777, EC 1.1.1.133). Catalysed by dTDP-4-dehydrorhamnose reductase: rfbD (L3I90_06245).

## Lipoic acid biosynthesis, plants and bacteria, octanoyl-ACP => dihydrolipoyl-E2/H (module M00881, complete in this genome)
Step 1: Octanoyl-[acp] <=> [Lipoyl-carrier protein E2]-N6-octanoyl-L-lysine. Octanoyl-[acp] + Lipoyl-carrier protein E2 <=> [Lipoyl-carrier protein E2]-N6-octanoyl-L-lysine + Acyl-carrier protein (R12427, EC 2.3.1.181). Catalysed by lipoyl(octanoyl) transferase: lipB (L3I90_12810).
Step 2: [Lipoyl-carrier protein E2]-N6-octanoyl-L-lysine <=> Enzyme N6-(dihydrolipoyl)lysine. [Lipoyl-carrier protein E2]-N6-octanoyl-L-lysine + [Fe-S] cluster scaffold protein carrying a [4Fe-4S]2+ cluster + 2 S-Adenosyl-L-methionine + 2 Reduced [2Fe-2S] ferredoxin + 8 H+ <=> Enzyme N6-(dihydrolipoyl)lysine + [Fe-S] cluster scaffold protein + 2 Hydrogen sulfide + 4 Fe2+ + 2 L-Methionine + 2 5'-Deoxyadenosine + 2 Oxidized [2Fe-2S] ferredoxin (R12423, EC 2.8.1.8). Catalysed by lipoyl synthase: lipA (L3I90_00455), lipA (L3I90_01170).
Step 3: From the substrate of step 1: Octanoyl-[acp] <=> [Glycine cleavage system H]-N6-octanoyl-L-lysine. Octanoyl-[acp] + Glycine cleavage system H <=> [Glycine cleavage system H]-N6-octanoyl-L-lysine + Acyl-carrier protein (R12428, EC 2.3.1.181). Catalysed by lipoyl(octanoyl) transferase: lipB.
Step 4: [Glycine cleavage system H]-N6-octanoyl-L-lysine <=> Dihydrolipoylprotein. [Glycine cleavage system H]-N6-octanoyl-L-lysine + [Fe-S] cluster scaffold protein carrying a [4Fe-4S]2+ cluster + 2 S-Adenosyl-L-methionine + 2 Reduced [2Fe-2S] ferredoxin + 8 H+ <=> Dihydrolipoylprotein + [Fe-S] cluster scaffold protein + 2 Hydrogen sulfide + 4 Fe2+ + 2 L-Methionine + 2 5'-Deoxyadenosine + 2 Oxidized [2Fe-2S] ferredoxin (R12424, EC 2.8.1.8). Catalysed by lipoyl synthase: lipA.

## Zeaxanthin biosynthesis, lycopene => beta-carotene => zeaxanthin (module M01045, complete in this genome)
Step 1: Lycopene <=> gamma-Carotene (R05341, EC 5.5.1.19). Catalysed by lycopene cyclase CruA: L3I90_02430; lycopene cyclase CruP: L3I90_09315.
Step 2: gamma-Carotene <=> beta-Carotene (R03824, EC 5.5.1.19). Catalysed by lycopene cyclase CruA: L3I90_02430; lycopene cyclase CruP: L3I90_09315.
Step 3: beta-Carotene => beta-Cryptoxanthin. beta-Carotene + 2 Reduced ferredoxin + H+ + Oxygen <=> beta-Cryptoxanthin + 2 Oxidized ferredoxin + H2O (R07558, EC 1.14.13.-). Catalysed by beta-carotene hydroxylase: L3I90_01010.
Step 4: beta-Cryptoxanthin => Zeaxanthin. beta-Cryptoxanthin + 2 Reduced ferredoxin + H+ + Oxygen <=> Zeaxanthin + 2 Oxidized ferredoxin + H2O (R07559, EC 1.14.13.-). Catalysed by beta-carotene hydroxylase: L3I90_01010.

## C10-C20 isoprenoid biosynthesis, bacteria (module M00364, complete in this genome)
Step 1: Dimethylallyl diphosphate + Isopentenyl diphosphate <=> Geranyl diphosphate. Dimethylallyl diphosphate + Isopentenyl diphosphate <=> Diphosphate + Geranyl diphosphate (R01658, EC 2.5.1.1). Catalysed by geranylgeranyl diphosphate synthase, type II: L3I90_04440.
Step 2: Geranyl diphosphate + Isopentenyl diphosphate <=> trans,trans-Farnesyl diphosphate. Geranyl diphosphate + Isopentenyl diphosphate <=> Diphosphate + trans,trans-Farnesyl diphosphate (R02003, EC 2.5.1.10). Catalysed by geranylgeranyl diphosphate synthase, type II: L3I90_04440.
Step 3: trans,trans-Farnesyl diphosphate + Isopentenyl diphosphate <=> Geranylgeranyl diphosphate. trans,trans-Farnesyl diphosphate + Isopentenyl diphosphate <=> Diphosphate + Geranylgeranyl diphosphate (R02061, EC 2.5.1.29). Catalysed by geranylgeranyl diphosphate synthase, type II: L3I90_04440.

## Proline biosynthesis, glutamate => proline (module M00015, complete in this genome)
Step 1: L-Glutamate <=> L-Glutamyl 5-phosphate. ATP + L-Glutamate <=> ADP + L-Glutamyl 5-phosphate (R00239, EC 2.7.2.11). Catalysed by glutamate 5-kinase: proB (L3I90_12935).
Step 2: L-Glutamyl 5-phosphate <=> L-Glutamate 5-semialdehyde. L-Glutamate 5-semialdehyde + Orthophosphate + NADP+ <=> L-Glutamyl 5-phosphate + NADPH + H+ (R03313, EC 1.2.1.41). Catalysed by glutamate-5-semialdehyde dehydrogenase: L3I90_13190, L3I90_15655.
Step 3: L-Glutamate 5-semialdehyde <=> (S)-1-Pyrroline-5-carboxylate. L-Glutamate 5-semialdehyde <=> (S)-1-Pyrroline-5-carboxylate + H2O (R03314). Non-enzymatic.
Step 4: (S)-1-Pyrroline-5-carboxylate <=> L-Proline. L-Proline + NADP+ <=> (S)-1-Pyrroline-5-carboxylate + NADPH + H+ (R01251, EC 1.5.1.2). Catalysed by pyrroline-5-carboxylate reductase: proC (L3I90_07960).

## Glycogen biosynthesis, glucose-1P => glycogen/starch (module M00854, complete in this genome)
Step 1: D-Glucose 1-phosphate <=> UDP-glucose. Reaction R00289. No gene is listed for this step.
Step 2: UDP-glucose <=> Amylose. Reaction R00292. No gene is listed for this step.
Step 3: From the substrate of step 1: D-Glucose 1-phosphate <=> ADP-glucose. ATP + D-Glucose 1-phosphate <=> Diphosphate + ADP-glucose (R00948, EC 2.7.7.27). Catalysed by glucose-1-phosphate adenylyltransferase: L3I90_04290.
Step 4: ADP-glucose <=> Amylose. ADP-glucose + Amylose <=> ADP + Amylose (R02421, EC 2.4.1.21). Catalysed by starch synthase: glgA (L3I90_09345), glgA (L3I90_11240).
Step 5: Amylose <=> Starch (R02110, EC 2.4.1.18). Catalysed by 1,4-alpha-glucan branching enzyme: glgB (L3I90_12330); 1,4-alpha-glucan branching enzyme: L3I90_06590.

## GDP-Man biosynthesis, Fru-6P => GDP-Man (module M01000, complete in this genome)
Step 1: D-Fructose 6-phosphate <=> D-Mannose 6-phosphate. D-Mannose 6-phosphate <=> D-Fructose 6-phosphate (R00772, EC 5.3.1.8). Catalysed by mannose-6-phosphate isomerase: L3I90_16425.
Step 2: D-Mannose 6-phosphate <=> D-Mannose 1-phosphate (R01818, EC 5.4.2.8). Catalysed by mannose-1-phosphate guanylyltransferase / phosphomannomutase: L3I90_13385.
Step 3: D-Mannose 1-phosphate <=> GDP-mannose. GTP + D-Mannose 1-phosphate <=> Diphosphate + GDP-mannose (R00885, EC 2.7.7.13). Catalysed by mannose-1-phosphate guanylyltransferase: L3I90_03515; mannose-1-phosphate guanylyltransferase: L3I90_11140; mannose-1-phosphate guanylyltransferase / phosphomannomutase: L3I90_13385.

## Cysteine biosynthesis, serine => cysteine (module M00021, complete in this genome)
Step 1: L-Serine <=> O-Acetyl-L-serine. L-Serine + Acetyl-CoA <=> O-Acetyl-L-serine + CoA (R00586, EC 2.3.1.30). Catalysed by serine O-acetyltransferase: cysE (L3I90_05955).
Step 2: O-Acetyl-L-serine + Hydrogen sulfide <=> L-Cysteine. O-Acetyl-L-serine + Hydrogen sulfide <=> L-Cysteine + Acetate (R00897, EC 2.5.1.47). Catalysed by cysteine synthase: L3I90_11660, cysK (L3I90_14185).

## Assimilatory nitrate reduction, nitrate => ammonia (module M00531, complete in this genome)
Step 1: Nitrate <=> Nitrite. Nitrite + H2O + 2 Oxidized ferredoxin <=> Nitrate + 2 Reduced ferredoxin (R00791, EC 1.7.7.2). Catalysed by ferredoxin-nitrate reductase: L3I90_13230.
Step 2: Nitrite <=> Ammonia. Ammonia + 2 H2O + 6 Oxidized ferredoxin <=> Nitrite + 6 Reduced ferredoxin + 6 H+ (R00790, EC 1.7.7.1). Catalysed by ferredoxin-nitrite reductase: L3I90_00575, L3I90_13205.

## Proline degradation, proline => glutamate (module M00970, complete in this genome)
Step 1: L-Proline <=> (S)-1-Pyrroline-5-carboxylate. L-Proline + Quinone <=> (S)-1-Pyrroline-5-carboxylate + Hydroquinone (R01253, EC 1.5.5.2). Catalysed by RHH-type transcriptional regulator, proline utilization regulon repressor / proline dehydrogenase / delta 1-pyrroline-5-carboxylate dehydrogenase: pruA (L3I90_05670).
Step 2: (S)-1-Pyrroline-5-carboxylate <=> L-Glutamate 5-semialdehyde. L-Glutamate 5-semialdehyde <=> (S)-1-Pyrroline-5-carboxylate + H2O (R03314). Non-enzymatic.
Step 3: L-Glutamate 5-semialdehyde <=> L-Glutamate. L-Glutamate 5-semialdehyde + NADP+ + H2O <=> L-Glutamate + NADPH + H+ (R13148, EC 1.2.1.88). Catalysed by RHH-type transcriptional regulator, proline utilization regulon repressor / proline dehydrogenase / delta 1-pyrroline-5-carboxylate dehydrogenase: pruA.

## GDP-L-Fuc biosynthesis, GDP-Man => GDP-L-Fuc (module M01016, complete in this genome)
Step 1: GDP-mannose <=> GDP-4-dehydro-6-deoxy-D-mannose. GDP-mannose <=> GDP-4-dehydro-6-deoxy-D-mannose + H2O (R00888, EC 4.2.1.47). Catalysed by GDPmannose 4,6-dehydratase: gmd (L3I90_08980).
Step 2: GDP-4-dehydro-6-deoxy-D-mannose <=> GDP-L-fucose. GDP-L-fucose + NADP+ <=> GDP-4-dehydro-6-deoxy-D-mannose + NADPH + H+ (R05692, EC 1.1.1.271). Catalysed by GDP-L-fucose synthase: L3I90_08985.

## UDP-GlcA/GalA biosynthesis, UDP-Glc => UDP-GlcA => UDP-GalA (module M00999, complete in this genome)
Step 1: UDP-glucose <=> UDP-glucuronate. UDP-glucose + H2O + 2 NAD+ <=> UDP-glucuronate + 2 NADH + 2 H+ (R00286, EC 1.1.1.22). Catalysed by UDPglucose 6-dehydrogenase: L3I90_02975.
Step 2: UDP-glucuronate <=> UDP-D-galacturonate (R01385, EC 5.1.3.6). Catalysed by UDP-glucuronate 4-epimerase: L3I90_02860.

## UDP-Galf biosynthesis, UDP-Glc => UDP-Galf (module M01004, complete in this genome)
Step 1: UDP-glucose <=> UDP-alpha-D-galactose (R00291, EC 5.1.3.2). Catalysed by UDP-glucose 4-epimerase: galE (L3I90_02410), galE (L3I90_05405), L3I90_05460.
Step 2: UDP-alpha-D-galactose <=> UDP-alpha-D-galactofuranose (R00505, EC 5.4.99.9). Catalysed by UDP-galactopyranose mutase: glf (L3I90_09510).

## Cobalamin biosynthesis, anaerobic, uroporphyrinogen III => sirohydrochlorin => cobyrinate a,c-diamide (module M00924, partly present)
Step 1: Uroporphyrinogen III <=> Precorrin 2. 2 S-Adenosyl-L-methionine + Uroporphyrinogen III <=> 2 S-Adenosyl-L-homocysteine + Precorrin 2 (R03194, EC 2.1.1.107). Catalysed by uroporphyrin-III C-methyltransferase: cobA (L3I90_11365); uroporphyrinogen III methyltransferase / synthase: L3I90_10960.
Step 2: Precorrin 2 <=> Sirohydrochlorin. Reaction R03947. No gene is listed for this step.
Step 3: Sirohydrochlorin <=> Cobalt-sirohydrochlorin. Sirohydrochlorin + Cobalt ion <=> Cobalt-sirohydrochlorin + 2 H+ (R05807, EC 4.99.1.3). Catalysed by sirohydrochlorin cobaltochelatase: L3I90_11360.
Step 4: Cobalt-sirohydrochlorin <=> Cobalt-factor III. Cobalt-sirohydrochlorin + S-Adenosyl-L-methionine <=> Cobalt-factor III + S-Adenosyl-L-homocysteine (R05808, EC 2.1.1.151). Catalysed by precorrin-2/cobalt-factor-2 C20-methyltransferase: L3I90_00565.
